One subsystem of CAG-269_sp944387495 (ParkinsonLab/Chicken_microbiome), a genome-scale metabolic model of an organism or community that the file does not name: 3 reactions and 6 genes.

- H2O + ATP -> Phosphate + H+ + ADP in the cytosol. ATP phosphohydrolase (protein-secreting) (EC 7.6.2.2, 3.6.3.44), encoded by (k141_151_2029_3063 or k141_243_9495_10943 or k141_87_2207_3781) and (k141_482_24_1688 or k141_87_3849_5627). KEGG R00086; MetaNetX MNXR96131.
- ATP + NH3 + UTP -> Phosphate + 2 H+ + ADP + CTP in the cytosol. UTP:ammonia ligase(ADP-forming) (EC 6.3.4.2), encoded by k141_184_2402_819. KEGG R00571; MetaNetX MNXR96944.
- H2O + ATP + L-Glutamine + UTP -> Phosphate + 2 H+ + ADP + L-Glutamate + CTP in the cytosol. UTP:L-glutamine amido-ligase (ADP-forming) (EC 6.3.4.2), encoded by k141_184_2402_819. KEGG R00573; MetaNetX MNXR96945.

Subsystem: UTP and CTP dephosphorylation I